One subsystem of Flavobacterium_sp__S21_bc17__testmultiplegenomes_RAST_fbamodel_SEED_model (TheMEMOLab/SalmonMicrobialGenomeAtlas_SMGA), a genome-scale metabolic model of Flavobacterium sp.: 9 reactions and 9 genes.
The model file names no subsystems; reactions are grouped by the subsystem or pathway that their identifiers have in BiGG, VMH, KEGG or MetaCyc, so a group may be only a fragment of its pathway.

1. D-Fructose 1-phosphate D-glyceraldehyde-3-phosphate-lyase, EC 4.1.2.13
   D-fructose-1-phosphate ⇌ Glycerone-phosphate + D-Glyceraldehyde  (cytosol_0)
   Genes: Flavobacterium_sp._S21_bc17__testmultiplegenomes.RAST.CDS.235

2. ATP:D-fructose-1-phosphate 6-phosphotransferase, EC 2.7.1.56
   ATP + D-fructose-1-phosphate → ADP + H+ + D-fructose-1,6-bisphosphate  (cytosol_0)
   Genes: Flavobacterium_sp._S21_bc17__testmultiplegenomes.RAST.CDS.3515

3. GDP-L-fucose:NADP+ 4-oxidoreductase (3,5-epimerizing), EC 1.1.1.271
   NADP + GDP-L-fucose ⇌ NADPH + H+ + GDP-4-dehydro-D-rhamnose  (cytosol_0)
   Genes: Flavobacterium_sp._S21_bc17__testmultiplegenomes.RAST.CDS.519

4. D-Mannitol:NAD+ 2-oxidoreductase, EC 1.1.1.11, 1.1.1.124, 1.1.1.138
   NAD + D-Mannitol ⇌ NADH + H+ + D-Fructose  (cytosol_0)
   Genes: Flavobacterium_sp._S21_bc17__testmultiplegenomes.RAST.CDS.1747 or Flavobacterium_sp._S21_bc17__testmultiplegenomes.RAST.CDS.1749

5. D-Mannose 6-phosphate 1,6-phosphomutase, EC 5.4.2.8
   D-mannose-6-phosphate ⇌ D-Mannose1-phosphate  (cytosol_0)
   Genes: Flavobacterium_sp._S21_bc17__testmultiplegenomes.RAST.CDS.1961

6. GTP:alpha-D-mannose-1-phosphate guanylyltransferase, EC 2.7.7.13
   GTP + D-Mannose1-phosphate → PPi + GDP-mannose  (cytosol_0)
   Genes: Flavobacterium_sp._S21_bc17__testmultiplegenomes.RAST.CDS.444

7. GDP mannose 4 6 hydro lyase GDP 4 dehydro 6 deoxy D mannose forming, EC 4.2.1.47
   GDP-mannose → H2O + GDP-4-dehydro-D-rhamnose  (cytosol_0)
   Genes: Flavobacterium_sp._S21_bc17__testmultiplegenomes.RAST.CDS.518

8. GDP mannose mannophosphohydrolase, EC 3.6.1.-, 3.6.1.21
   H2O + GDP-mannose ⇌ 2 H+ + GMP + D-Mannose1-phosphate  (cytosol_0)
   Genes: Flavobacterium_sp._S21_bc17__testmultiplegenomes.RAST.CDS.2882

9. GDP:D-mannose-1-phosphate guanylyltransferase, EC 2.7.7.22
   GDP + D-Mannose1-phosphate → Phosphate + GDP-mannose  (cytosol_0)
   Genes: Flavobacterium_sp._S21_bc17__testmultiplegenomes.RAST.CDS.444

Genes: Flavobacterium_sp._S21_bc17__testmultiplegenomes.RAST.CDS.235, Flavobacterium_sp._S21_bc17__testmultiplegenomes.RAST.CDS.518, Flavobacterium_sp._S21_bc17__testmultiplegenomes.RAST.CDS.444, Flavobacterium_sp._S21_bc17__testmultiplegenomes.RAST.CDS.3515, Flavobacterium_sp._S21_bc17__testmultiplegenomes.RAST.CDS.2882, Flavobacterium_sp._S21_bc17__testmultiplegenomes.RAST.CDS.519, Flavobacterium_sp._S21_bc17__testmultiplegenomes.RAST.CDS.1747, Flavobacterium_sp._S21_bc17__testmultiplegenomes.RAST.CDS.1749, Flavobacterium_sp._S21_bc17__testmultiplegenomes.RAST.CDS.1961

Subsystem: Fructose and mannose metabolism